Xylene degradation in Streptomyces violaceusniger Tu 4113
Subsystem of Path2Models BMID000000140277, a genome-scale metabolic model of Streptomyces violaceusniger Tu 4113. It holds 12 reactions and 44 genes.
The model assigns no subsystems; reactions are grouped by the KEGG pathway of their KEGG reaction, so a group may be only a fragment of its pathway. Arrows are two-way because the pipeline did not curate directions.

1. R02601, EC 4.2.1.-, 4.2.1.80
   H2O + 2-Hydroxy-2,4-pentadienoate <-> 4-hydroxy-2-oxopentanoate  (intracellular)
   Genes: Strvi_3230

2. 4-hydroxy-2-oxopentanoate pyruvate-lyase (acetaldehyde-forming), EC 4.1.3.39
   pyruvate + acetaldehyde <-> 4-hydroxy-2-oxopentanoate  (intracellular)
   Genes: Strvi_3232 or MetaCyc_GHK6_3026_MONOMER

3. acetaldehyde:NAD+ oxidoreductase (CoA-acetylating), EC 1.2.1.10
   H(+) + NADH(2-) + acetyl-CoA(4-) <-> CoA + acetaldehyde + NAD(+)  (intracellular)
   Genes: Strvi_3231 or MetaCyc_GHK6_741_MONOMER or MetaCyc_GHK6_1549_MONOMER or MetaCyc_GHK6_1778_MONOMER or MetaCyc_GHK6_1784_MONOMER or MetaCyc_GHK6_1794_MONOMER or MetaCyc_GHK6_2430_MONOMER or MetaCyc_GHK6_2592_MONOMER or MetaCyc_GHK6_2681_MONOMER or MetaCyc_GHK6_2943_MONOMER or MetaCyc_GHK6_3025_MONOMER or MetaCyc_GHK6_3684_MONOMER or MetaCyc_GHK6_3859_MONOMER or MetaCyc_GHK6_4106_MONOMER or MetaCyc_GHK6_4110_MONOMER or MetaCyc_GHK6_4307_MONOMER or MetaCyc_GHK6_4351_MONOMER or MetaCyc_GHK6_4369_MONOMER or MetaCyc_GHK6_4615_MONOMER or MetaCyc_GHK6_4645_MONOMER or MetaCyc_GHK6_5039_MONOMER or MetaCyc_GHK6_5519_MONOMER or MetaCyc_GHK6_5739_MONOMER or MetaCyc_GHK6_5769_MONOMER or MetaCyc_GHK6_5864_MONOMER or MetaCyc_GHK6_6377_MONOMER or MetaCyc_GHK6_6762_MONOMER or MetaCyc_GHK6_7212_MONOMER or MetaCyc_GHK6_8363_MONOMER or MetaCyc_GHK6_8364_MONOMER or MetaCyc_GHK6_8458_MONOMER or MetaCyc_GHK6_8502_MONOMER or MetaCyc_GHK6_8740_MONOMER

4. 4-Methylbenzyl alcohol:NAD+ oxidoreductase, EC 1.1.1.90
   H(+) + NADH(2-) + p-tolualdehyde <-> 4-methylbenzyl alcohol + NAD(+)  (intracellular)
   Genes: Strvi_4823 or Strvi_6582

5. R05347, EC 1.1.1.90
   H(+) + NADH(2-) + m-tolualdehyde <-> 3-methylbenzyl alcohol + NAD(+)  (intracellular)
   Genes: Strvi_4823 or Strvi_6582

6. R05348, EC 1.1.1.90
   H(+) + NADH(2-) + o-tolualdehyde <-> 2-Methylbenzyl alcohol + NAD(+)  (intracellular)
   Genes: Strvi_4823 or Strvi_6582

7. R05247, EC 1.13.11.-, 1.14.12.-
   H(+) + NADH(2-) + dioxygen + p-cumate <-> cis-5,6-dihydroxy-4-isopropylcyclohexa-1,3-dienecarboxylate + NAD(+)  (intracellular)
   Genes: Strvi_5717 or Strvi_7013

8. 3-Methylcatechol:oxygen 2,3-oxidoreductase(decyclizing), EC 1.13.11.-, 1.13.11.2
   H(+) + 2-Hydroxy-6-keto-2,4-heptadienoate <-> 3-methylcatechol + dioxygen  (intracellular)
   Genes: Strvi_5287 or MetaCyc_GHK6_5080_MONOMER

9. 4-Methylcatechol:oxygen 2,3-oxidoreductase(decyclizing), EC 1.13.11.2
   H(+) + 2-Hydroxy-5-methyl-cis,cis-muconic semialdehyde <-> dioxygen + 4-methylcatechol  (intracellular)
   Genes: Strvi_5287 or MetaCyc_GHK6_5080_MONOMER

10. R05297, EC 4.2.1.132, 4.2.1.80
   2-Hydroxy-cis-hex-2,4-dienoate + H2O <-> 4-hydroxy-2-oxohexanoate  (intracellular)
   Genes: Strvi_3230 or MetaCyc_GHK6_3024_MONOMER

11. R05298, EC 4.1.3.-, 4.1.3.39
   pyruvate + propanal <-> 4-hydroxy-2-oxohexanoate  (intracellular)
   Genes: Strvi_3232 or MetaCyc_GHK6_3026_MONOMER

12. 2-Hydroxy-5-methyl-cis,cis-muconate 2-Oxo-5-methyl-cis-muconate isomerase, EC 5.3.2.-
   2-Hydroxy-5-methyl-cis,cis-muconate <-> 5-methyl-2-oxo-3-hexene-1,6-dioate  (intracellular)
   Genes: Strvi_5469

Genes: Strvi_3232, MetaCyc_GHK6_3026_MONOMER, Strvi_3230, Strvi_3231, MetaCyc_GHK6_741_MONOMER, MetaCyc_GHK6_1549_MONOMER, MetaCyc_GHK6_1778_MONOMER, MetaCyc_GHK6_1784_MONOMER, MetaCyc_GHK6_1794_MONOMER, MetaCyc_GHK6_2430_MONOMER, MetaCyc_GHK6_2592_MONOMER, MetaCyc_GHK6_2681_MONOMER, MetaCyc_GHK6_2943_MONOMER, MetaCyc_GHK6_3025_MONOMER, MetaCyc_GHK6_3684_MONOMER, MetaCyc_GHK6_3859_MONOMER, MetaCyc_GHK6_4106_MONOMER, MetaCyc_GHK6_4110_MONOMER, MetaCyc_GHK6_4307_MONOMER, MetaCyc_GHK6_4351_MONOMER, MetaCyc_GHK6_4369_MONOMER, MetaCyc_GHK6_4615_MONOMER, MetaCyc_GHK6_4645_MONOMER, MetaCyc_GHK6_5039_MONOMER, MetaCyc_GHK6_5519_MONOMER, MetaCyc_GHK6_5739_MONOMER, MetaCyc_GHK6_5769_MONOMER, MetaCyc_GHK6_5864_MONOMER, MetaCyc_GHK6_6377_MONOMER, MetaCyc_GHK6_6762_MONOMER, MetaCyc_GHK6_7212_MONOMER, MetaCyc_GHK6_8363_MONOMER, MetaCyc_GHK6_8364_MONOMER, MetaCyc_GHK6_8458_MONOMER, MetaCyc_GHK6_8502_MONOMER, MetaCyc_GHK6_8740_MONOMER, Strvi_4823, Strvi_6582, Strvi_5717, Strvi_7013, Strvi_5287, MetaCyc_GHK6_5080_MONOMER, MetaCyc_GHK6_3024_MONOMER, Strvi_5469